A KEGG organism pathway
Organism: Xanthomonas albilineans (Prokaryotes > Bacteria > other Gammaproteobacteria > Xanthomonas)
Genes are placed on KEGG's reference pathway by orthology. The organism may not use every step.

[Reaction sequence 1]
(1) Pyruvate => (S)-2-Acetolactate. (S)-2-Acetolactate + CO2 <=> 2 Pyruvate (R00226, EC 2.2.1.6). Catalysed by acetolactate synthase I/II/III large subunit: ilvG (XALC_0758); acetolactate synthase II small subunit: XALC_0757.
(2) (S)-2-Acetolactate <=> 3-Hydroxy-3-methyl-2-oxobutanoic acid (R05071, EC 1.1.1.86). Catalysed by ketol-acid reductoisomerase: ilvC (XALC_0759).
(3) 3-Hydroxy-3-methyl-2-oxobutanoic acid => (R)-2,3-Dihydroxy-3-methylbutanoate. (R)-2,3-Dihydroxy-3-methylbutanoate + NADP+ <=> 3-Hydroxy-3-methyl-2-oxobutanoic acid + NADPH + H+ (R04440, EC 1.1.1.86). Catalysed by ketol-acid reductoisomerase: ilvC.
  Alternative to steps 2-3: (S)-2-Acetolactate => (R)-2,3-Dihydroxy-3-methylbutanoate. (R)-2,3-Dihydroxy-3-methylbutanoate + NADP+ <=> (S)-2-Acetolactate + NADPH + H+ (R04439, EC 1.1.1.86). Catalysed by ketol-acid reductoisomerase: ilvC.
(4) (R)-2,3-Dihydroxy-3-methylbutanoate => 3-Methyl-2-oxobutanoic acid. (R)-2,3-Dihydroxy-3-methylbutanoate <=> 3-Methyl-2-oxobutanoic acid + H2O (R04441, EC 4.2.1.9). Catalysed by dihydroxy-acid dehydratase: ilvD (XALC_2985).
(5) 3-Methyl-2-oxobutanoic acid <=> L-Valine. L-Valine + 2-Oxoglutarate <=> 3-Methyl-2-oxobutanoic acid + L-Glutamate (R01214, EC 2.6.1.42). Catalysed by branched-chain amino acid aminotransferase: XALC_0476.
(6) New starting compound: 2-Oxobutanoate => (S)-2-Aceto-2-hydroxybutanoate. Pyruvate + 2-Oxobutanoate <=> (S)-2-Aceto-2-hydroxybutanoate + CO2 (R08648, EC 2.2.1.6). Catalysed by acetolactate synthase I/II/III large subunit: ilvG; acetolactate synthase II small subunit: XALC_0757.
(7) (S)-2-Aceto-2-hydroxybutanoate <=> (R)-3-Hydroxy-3-methyl-2-oxopentanoate (R05069, EC 1.1.1.86). Catalysed by ketol-acid reductoisomerase: ilvC.
(8) (R)-3-Hydroxy-3-methyl-2-oxopentanoate => (R)-2,3-Dihydroxy-3-methylpentanoate. (R)-2,3-Dihydroxy-3-methylpentanoate + NADP+ <=> (R)-3-Hydroxy-3-methyl-2-oxopentanoate + NADPH + H+ (R05068, EC 1.1.1.86). Catalysed by ketol-acid reductoisomerase: ilvC.
(9) (R)-2,3-Dihydroxy-3-methylpentanoate => (S)-3-Methyl-2-oxopentanoic acid. (R)-2,3-Dihydroxy-3-methylpentanoate <=> (S)-3-Methyl-2-oxopentanoic acid + H2O (R05070, EC 4.2.1.9). Catalysed by dihydroxy-acid dehydratase: ilvD.
(10) (S)-3-Methyl-2-oxopentanoic acid <=> L-Isoleucine. L-Isoleucine + 2-Oxoglutarate <=> (S)-3-Methyl-2-oxopentanoic acid + L-Glutamate (R02199, EC 2.6.1.42). Catalysed by branched-chain amino acid aminotransferase: XALC_0476.

[Reaction sequence 2]
(1) Oxaloacetate + Acetyl-CoA => Citrate. Citrate + CoA <=> Acetyl-CoA + H2O + Oxaloacetate (R00351, EC 2.3.3.1, 2.3.3.5). Catalysed by citrate synthase: GltA (XALC_2356); 2-methylcitrate synthase: prpC (XALC_0640).
(2) Citrate => Isocitrate. Citrate <=> cis-Aconitate + H2O (R01325, EC 4.2.1.3). Catalysed by aconitate hydratase: acnA (XALC_1349); aconitate hydratase 2 / 2-methylisocitrate dehydratase: acnB (XALC_1352). Then: Isocitrate <=> cis-Aconitate + H2O (R01900, EC 4.2.1.3). Catalysed by aconitate hydratase: acnA; aconitate hydratase 2 / 2-methylisocitrate dehydratase: acnB. Alternatively: Citrate <=> Isocitrate (R01324, EC 4.2.1.3). Catalysed by aconitate hydratase: acnA; aconitate hydratase 2 / 2-methylisocitrate dehydratase: acnB.
(3) Isocitrate => 2-Oxoglutarate. Isocitrate + NADP+ <=> Oxalosuccinate + NADPH + H+ (R01899, EC 1.1.1.42). Catalysed by isocitrate dehydrogenase: XALC_2883, XALC_3137. Then: Oxalosuccinate <=> 2-Oxoglutarate + CO2 (R00268, EC 1.1.1.42). Catalysed by isocitrate dehydrogenase: XALC_2883, XALC_3137. Alternatively: Isocitrate + NADP+ <=> 2-Oxoglutarate + CO2 + NADPH + H+ (R00267, EC 1.1.1.42). Catalysed by isocitrate dehydrogenase: XALC_2883, XALC_3137. Alternatively: Isocitrate + NAD+ <=> 2-Oxoglutarate + CO2 + NADH + H+ (R00709, EC 1.1.1.41). Catalysed by isocitrate dehydrogenase (NAD+): XALC_0579.

[Reaction sequence 3]
(1) L-Glutamate => N-Acetyl-L-glutamate. Acetyl-CoA + L-Glutamate <=> CoA + N-Acetyl-L-glutamate (R00259, EC 2.3.1.1). Catalysed by bifunctional N-acetylglutamate synthase/kinase: argB (XALC_1892).
(2) N-Acetyl-L-glutamate => N-Acetyl-L-glutamate 5-phosphate. ATP + N-Acetyl-L-glutamate <=> ADP + N-Acetyl-L-glutamate 5-phosphate (R02649, EC 2.7.2.8). Catalysed by bifunctional N-acetylglutamate synthase/kinase: argB.
(3) N-Acetyl-L-glutamate 5-phosphate => N-Acetyl-L-glutamate 5-semialdehyde. N-Acetyl-L-glutamate 5-semialdehyde + Orthophosphate + NADP+ <=> N-Acetyl-L-glutamate 5-phosphate + NADPH + H+ (R03443, EC 1.2.1.38). Catalysed by N-acetyl-gamma-glutamyl-phosphate reductase: argC (XALC_1890).
(4) N-Acetyl-L-glutamate 5-semialdehyde => N-Acetylornithine. N-Acetylornithine + 2-Oxoglutarate <=> N-Acetyl-L-glutamate 5-semialdehyde + L-Glutamate (R02283, EC 2.6.1.11). Catalysed by acetylornithine/N-succinyldiaminopimelate aminotransferase: argD (XALC_0776).
(5) N-Acetylornithine => L-Ornithine. N-Acetylornithine + H2O <=> Acetate + L-Ornithine (R00669, EC 3.5.1.16). Catalysed by acetylornithine deacetylase: argE (XALC_1893).

[Reaction sequence 4]
(1) 3-Methyl-2-oxobutanoic acid + Acetyl-CoA => alpha-Isopropylmalate. alpha-Isopropylmalate + CoA <=> Acetyl-CoA + 3-Methyl-2-oxobutanoic acid + H2O (R01213, EC 2.3.3.13). Catalysed by 2-isopropylmalate synthase: leuA (XALC_0755).
(2) alpha-Isopropylmalate => (2R,3S)-3-Isopropylmalate. alpha-Isopropylmalate <=> 2-Isopropylmaleate + H2O (R03968, EC 4.2.1.33). Catalysed by 3-isopropylmalate/(R)-2-methylmalate dehydratase large subunit: leuC (XALC_0753); 3-isopropylmalate/(R)-2-methylmalate dehydratase small subunit: leuD (XALC_0752). Then: (2R,3S)-3-Isopropylmalate <=> 2-Isopropylmaleate + H2O (R04001, EC 4.2.1.33). Catalysed by 3-isopropylmalate/(R)-2-methylmalate dehydratase large subunit: leuC; 3-isopropylmalate/(R)-2-methylmalate dehydratase small subunit: leuD.
(3) (2R,3S)-3-Isopropylmalate => 4-Methyl-2-oxopentanoate. (2R,3S)-3-Isopropylmalate + NAD+ <=> (2S)-2-Isopropyl-3-oxosuccinate + NADH + H+ (R04426, EC 1.1.1.85). Catalysed by 3-isopropylmalate dehydrogenase: leuB (XALC_0751). Then: 4-Methyl-2-oxopentanoate + CO2 <=> (2S)-2-Isopropyl-3-oxosuccinate (R01652). Non-enzymatic.

[Reaction sequence 5 (genes listed for only part of it)]
(1) Pyruvate => (R)-2-Methylmalate. Reaction R07399. No gene is listed for this step.
(2) (R)-2-Methylmalate => 2-Methylmaleate. (R)-2-Methylmalate <=> 2-Methylmaleate + H2O (R03896, EC 4.2.1.35). Catalysed by 3-isopropylmalate/(R)-2-methylmalate dehydratase large subunit: leuC; 3-isopropylmalate/(R)-2-methylmalate dehydratase small subunit: leuD.
(3) 2-Methylmaleate => D-erythro-3-Methylmalate. 2-Methylmaleate + H2O <=> D-erythro-3-Methylmalate (R03898, EC 4.2.1.35). Catalysed by 3-isopropylmalate/(R)-2-methylmalate dehydratase large subunit: leuC; 3-isopropylmalate/(R)-2-methylmalate dehydratase small subunit: leuD.
(4) D-erythro-3-Methylmalate => 2-Oxobutanoate. 2-Oxobutanoate + CO2 + NADH + H+ <=> D-erythro-3-Methylmalate + NAD+ (R00994, EC 1.1.1.85). Catalysed by 3-isopropylmalate dehydrogenase: leuB.

[Further reactions]
  4-Phospho-L-aspartate => L-Aspartate 4-semialdehyde. L-Aspartate 4-semialdehyde + Orthophosphate + NADP+ <=> 4-Phospho-L-aspartate + NADPH + H+ (R02291, EC 1.2.1.11). Catalysed by aspartate-semialdehyde dehydrogenase: asd (XALC_0981).
  L-Aspartate 4-semialdehyde => L-2,4-Diaminobutanoate. L-Glutamate + L-Aspartate 4-semialdehyde <=> 2-Oxoglutarate + L-2,4-Diaminobutanoate (R06977, EC 2.6.1.76). Catalysed by diaminobutyrate-2-oxoglutarate transaminase: XALC_1052.
  2-Oxoglutarate <=> L-Glutamate. L-Alanine + 2-Oxoglutarate <=> Pyruvate + L-Glutamate (R00258, EC 2.6.1.2). Catalysed by alanine-synthesizing transaminase: XALC_0871.
  2-Oxoglutarate => Succinyl-CoA. 2-Oxoglutarate + CoA + NAD+ <=> Succinyl-CoA + CO2 + NADH + H+ (R08549, EC 1.2.1.105). Catalysed by 2-oxoglutarate dehydrogenase E1 component: sucA (XALC_1668); dihydrolipoyl dehydrogenase: lpd (XALC_1670), lpdA (XALC_2914); 2-oxoglutarate dehydrogenase E2 component (dihydrolipoamide succinyltransferase): sucB (XALC_1669).
  2-Oxoadipate => Glutaryl-CoA. 2-Oxoadipate + CoA + NAD+ <=> Glutaryl-CoA + CO2 + NADH + H+ (R01933, EC 1.2.1.-). Catalysed by dihydrolipoyl dehydrogenase: lpd, lpdA; 2-oxoglutarate dehydrogenase E2 component (dihydrolipoamide succinyltransferase): sucB.
  Pyruvate => Acetyl-CoA. Pyruvate + CoA + NAD+ <=> Acetyl-CoA + CO2 + NADH + H+ (R00209, EC 1.2.1.104). Catalysed by pyruvate dehydrogenase E1 component: aceE (XALC_0337); dihydrolipoyl dehydrogenase: lpd, lpdA; pyruvate dehydrogenase E2 component (dihydrolipoyllysine-residue acetyltransferase): aceF (XALC_2915).
  3-Methyl-2-oxobutanoic acid => 2-Methylpropanoyl-CoA. 3-Methyl-2-oxobutanoic acid + CoA + NAD+ <=> 2-Methylpropanoyl-CoA + CO2 + NADH + H+ (R01210, EC 1.2.1.25). Catalysed by dihydrolipoyl dehydrogenase: lpd, lpdA.
  2-Oxobutanoate <=> (S)-2-Aminobutanoate. (S)-2-Aminobutanoate + 2-Oxoglutarate <=> 2-Oxobutanoate + L-Glutamate (R10991, EC 2.6.1.42). Catalysed by branched-chain amino acid aminotransferase: XALC_0476.
  (S)-3-Methyl-2-oxopentanoic acid => (S)-2-Methylbutanoyl-CoA. (S)-3-Methyl-2-oxopentanoic acid + CoA + NAD+ <=> (S)-2-Methylbutanoyl-CoA + CO2 + NADH + H+ (R03171, EC 1.2.1.25). Catalysed by dihydrolipoyl dehydrogenase: lpd, lpdA.
  alpha-Isopropylmalate => (2R,3S)-3-Isopropylmalate. (2R,3S)-3-Isopropylmalate <=> alpha-Isopropylmalate (R10170, EC 4.2.1.33). Catalysed by 3-isopropylmalate/(R)-2-methylmalate dehydratase large subunit: leuC; 3-isopropylmalate/(R)-2-methylmalate dehydratase small subunit: leuD.
  (2R,3S)-3-Isopropylmalate => 4-Methyl-2-oxopentanoate. (2R,3S)-3-Isopropylmalate + NAD+ <=> 4-Methyl-2-oxopentanoate + CO2 + NADH + H+ (R10052, EC 1.1.1.85). Catalysed by 3-isopropylmalate dehydrogenase: leuB.
  4-Methyl-2-oxopentanoate <=> L-Leucine. L-Leucine + 2-Oxoglutarate <=> 4-Methyl-2-oxopentanoate + L-Glutamate (R01090, EC 2.6.1.42). Catalysed by branched-chain amino acid aminotransferase: XALC_0476.
  4-Methyl-2-oxopentanoate => 3-Methylbutanoyl-CoA. 4-Methyl-2-oxopentanoate + CoA + NAD+ <=> 3-Methylbutanoyl-CoA + CO2 + NADH + H+ (R01651, EC 1.2.1.25). Catalysed by dihydrolipoyl dehydrogenase: lpd, lpdA.
  2-(2'-Methylthio)ethylmalic acid <=> 3-(2'-Methylthio)ethylmalic acid (R08620, EC 4.2.1.170). Catalysed by 3-isopropylmalate/(R)-2-methylmalate dehydratase large subunit: leuC.
  Links 2-Oxo-5-methylthiopentanoic acid and Homomethionine. 2-Oxo-5-methylthiopentanoic acid + L-Amino acid <=> Homomethionine + 2-Oxo acid (R08622, EC 2.6.1.-). Catalysed by branched-chain amino acid aminotransferase: XALC_0476.
  2-(3'-Methylthio)propylmalic acid <=> 3-(3'-Methylthio)propylmalic acid (R08624, EC 4.2.1.170). Catalysed by 3-isopropylmalate/(R)-2-methylmalate dehydratase large subunit: leuC.
  Links 2-Oxo-6-methylthiohexanoic acid and Dihomomethionine. 2-Oxo-6-methylthiohexanoic acid + L-Amino acid <=> Dihomomethionine + 2-Oxo acid (R08626, EC 2.6.1.-). Catalysed by branched-chain amino acid aminotransferase: XALC_0476.
  2-(4'-Methylthio)butylmalic acid <=> 3-(4'-Methylthio)butylmalic acid (R08628, EC 4.2.1.170). Catalysed by 3-isopropylmalate/(R)-2-methylmalate dehydratase large subunit: leuC.
  2-(5'-Methylthio)pentylmalic acid <=> 3-(5'-Methylthio)pentylmalic acid (R08634, EC 4.2.1.170). Catalysed by 3-isopropylmalate/(R)-2-methylmalate dehydratase large subunit: leuC.
  2-(6'-Methylthio)hexylmalic acid <=> 3-(6'-Methylthio)hexylmalic acid (R08641, EC 4.2.1.170). Catalysed by 3-isopropylmalate/(R)-2-methylmalate dehydratase large subunit: leuC.
  2-(7'-Methylthio)heptylmalic acid <=> 3-(7'-Methylthio)heptylmalic acid (R08645, EC 4.2.1.170). Catalysed by 3-isopropylmalate/(R)-2-methylmalate dehydratase large subunit: leuC.

Name of this pathway: 2-Oxocarboxylic acid metabolism - Xanthomonas albilineans
KEGG pathway xal01210
Class: Pathway map

[Modules complete in this genome]
  Valine/isoleucine biosynthesis, pyruvate => valine / 2-oxobutanoate => isoleucine (M00019)
  Ornithine biosynthesis, glutamate => ornithine (M00028)
  Citrate cycle, first carbon oxidation, oxaloacetate => 2-oxoglutarate (M00010)
  Citrate cycle, second carbon oxidation, 2-oxoglutarate => oxaloacetate (M00011)
  Leucine biosynthesis, 2-oxoisovalerate => 2-oxoisocaproate (M00432)
  Pyruvate oxidation, pyruvate => acetyl-CoA (M00307)
